One subsystem of Lactobacillus sp. UMNPBX19 (Tjmoutinho/Lactobacillus), a genome-scale metabolic model of Lactobacillus sp. UMNPBX19: 4 reactions and 6 genes.
The model file names no subsystems; reactions are grouped by the subsystem or pathway that their identifiers have in BiGG, VMH, KEGG or MetaCyc, so a group may be only a fragment of its pathway.

1. Methylthioadenosine methylthioribohydrolase, EC 3.2.2.16, 3.2.2.9
   H2O + 5-Methylthioadenosine <=> Adenine + 5-Methylthio-D-ribose  (cytosol)
   Genes: 2042028_._3_._peg_._635 and 2042028_._3_._peg_._635

2. S-Adenosyl-L-homocysteine homocysteinylribohydrolase, EC 3.2.2.9
   H2O + S-Adenosyl-homocysteine <=> Adenine + S-Ribosylhomocysteine  (cytosol)
   Genes: 2042028_._3_._peg_._635 and 2042028_._3_._peg_._635

3. ATP:L-methionine S-adenosyltransferase, EC 2.5.1.6
   H2O + ATP + L-Methionine => Phosphate + PPi + S-Adenosyl-L-methionine + H+  (cytosol)
   Genes: 2042028_._3_._peg_._1550

4. 3-Mercaptolactate:NAD+ oxidoreductase, EC 1.1.1.27
   NAD + 3-Mercaptolactate <=> NADH + H+ + Mercaptopyruvate  (cytosol)
   Genes: 2042028_._3_._peg_._1307 or 2042028_._3_._peg_._1693 or 2042028_._3_._peg_._308 or 2042028_._3_._peg_._864

Genes: 2042028_._3_._peg_._635, 2042028_._3_._peg_._1550, 2042028_._3_._peg_._1307, 2042028_._3_._peg_._1693, 2042028_._3_._peg_._308, 2042028_._3_._peg_._864

Subsystem: Cysteine and methionine metabolism